Glycine, serine and threonine metabolism in Vibrio anguillarum (strain ATCC 68554 / 775)
Subsystem of Path2Models BMID000000141941, a genome-scale metabolic model of Vibrio anguillarum (strain ATCC 68554 / 775). It holds 39 reactions and 40 genes.
The model assigns no subsystems; reactions are grouped by the KEGG pathway of their KEGG reaction, so a group may be only a fragment of its pathway. Arrows are two-way because the pipeline did not curate directions.

- H2O + ectoine zwitterion ⇌ N(4)-acetyl-L-2,4-diaminobutyric acid zwitterion in the intracellular. Ectoine hydro-lyase (EC 4.2.1.108), encoded by VAA_00903.
- H(+) + CoA + N(4)-acetyl-L-2,4-diaminobutyric acid zwitterion ⇌ acetyl-CoA(4-) + L-2,4-diazaniumylbutyrate in the intracellular. L-2,4-diaminobutyrate acetyltransferase (EC 2.3.1.178), encoded by VAA_00905.
- 2-oxoglutarate + L-2,4-diazaniumylbutyrate ⇌ L-aspartate 4-semialdehyde + L-glutamate in the intracellular. L-2,4-diaminobutyrate:2-oxoglutarate 4-aminotransferase (EC 2.6.1.-, 2.6.1.76), encoded by VAA_00904 or VAA_01990.
- H(+) + 4-phosphonato-L-aspartic acid(2-) + NADPH ⇌ L-aspartate 4-semialdehyde + NADP(+) + phosphate in the intracellular. L-Aspartate-4-semialdehyde:NADP+ oxidoreductase (phosphorylating) (EC 1.2.1.11), encoded by VAA_03356 or VAA_03430.
- H(+) + NADH(2-) + L-aspartate 4-semialdehyde ⇌ L-homoserine zwitterion + NAD(+) in the intracellular. L-Homoserine:NAD+ oxidoreductase (EC 1.1.1.3), encoded by VAA_02581 or VAA_03684.
- H(+) + O-phosphonato-L-homoserine(2-) + ADP ⇌ ATP + L-homoserine zwitterion in the intracellular. ATP:L-homoserine O-phosphotransferase (EC 2.7.1.39), encoded by VAA_03683.
- H(+) + L-aspartate 4-semialdehyde + NADPH ⇌ L-homoserine zwitterion + NADP(+) in the intracellular. L-homoserine:NADP+ oxidoreductase (EC 1.1.1.3), encoded by VAA_02581 or VAA_03684.
- H2O + betaine aldehyde + NADP(+) ⇌ 2 H(+) + betaine + NADPH in the intracellular. p-Cumic alcohol:NADP+ oxidoreductase (EC 1.2.1.8), encoded by VAA_01522.
- H2O + betaine aldehyde + NAD(+) ⇌ 2 H(+) + NADH(2-) + betaine in the intracellular. p-cumic alcohol:NAD+ oxidoreductase (EC 1.2.1.3, 1.2.1.8), encoded by VAA_01522.
- homocysteine zwitterion + betaine ⇌ N,N-dimethylglycine zwitterion + L-methionine zwitterion in the intracellular. Trimethylaminoacetate:L-homosysteine S-methyltransferase (EC 2.1.1.5), encoded by VAA_01748 or VAA_02261.
- H(+) + NADH(2-) + 3-phospho-hydroxypyruvate ⇌ 3-phospho-D-glycerate + NAD(+) in the intracellular. 3-Phospho-D-glycerate:NAD+ 2-oxidoreductase (EC 1.1.1.95), encoded by VAA_03794.
- 3-phospho-D-glycerate ⇌ 2-phospho-D-glycerate in the intracellular. 2-Phospho-D-glycerate 2,3-phosphomutase (EC 5.4.2.1, 5.4.2.4), encoded by VAA_00342 or VAA_03081.
- H(+) + 3-phospho-D-glycerate + ADP ⇌ D-glycerate + ATP in the intracellular. ATP:(R)-glycerate 3-phosphotransferase (EC 2.7.1.31), encoded by VAA_00762.
- H(+) + NADH(2-) + 3-hydroxypyruvate ⇌ D-glycerate + NAD(+) in the intracellular. D-Glycerate:NAD+ 2-oxidoreductase (EC 1.1.1.26, 1.1.1.29, 1.1.1.79, 1.1.1.81), encoded by VAA_02769.
- H(+) + 3-hydroxypyruvate + NADPH ⇌ D-glycerate + NADP(+) in the intracellular. D-Glycerate:NADP+ 2-oxidoreductase (EC 1.1.1.79, 1.1.1.81, 1.1.1.92), encoded by VAA_02769.
- H(+) + betaine aldehyde + NADPH ⇌ NADP(+) + choline in the intracellular. R08558 (EC 1.1.1.-, 1.1.1.1), encoded by VAA_01521.
- choline + an oxidized electron acceptor ⇌ AH2 + betaine aldehyde in the intracellular. choline:acceptor 1-oxidoreductase (EC 1.1.99.1), encoded by VAA_01521.
- H(+) + NADH(2-) + betaine aldehyde ⇌ NAD(+) + choline in the intracellular. R08557 (EC 1.1.1.-, 1.1.1.1, 1.1.99.1), encoded by VAA_01521.
- 2 H(+) + NADH(2-) + L-2-amino-3-oxobutanoate ⇌ L-threonine zwitterion + NAD(+) in the intracellular. L-threonine:NAD+ oxidoreductase (EC 1.1.1.103), encoded by VAA_00935.
- H(+) + NADH(2-) + lipoylprotein ⇌ dihydrolipoylprotein + NAD(+) in the intracellular. dihydrolipoylprotein:NAD+ oxidoreductase (EC 1.8.1.4), encoded by VAA_00742 or VAA_02624.
- NH4(+) + dihydrolipoylprotein + (6R)-5,10-methylenetetrahydrofolate ⇌ (6S)-5,6,7,8-tetrahydrofolate + S(8)-aminomethyldihydrolipoylprotein in the intracellular. S-aminomethyldihydrolipoylprotein:(6S)-tetrahydrofolate aminomethyltransferase (ammonia-forming) (EC 2.1.2.10), encoded by VAA_01001 or VAA_00999 or VAA_01106.
- CO(2) + S(8)-aminomethyldihydrolipoylprotein ⇌ glycine + lipoylprotein in the intracellular. glycine:lipoylprotein oxidoreductase (decarboxylating and acceptor-aminomethylating) (EC 1.4.4.2), encoded by VAA_00997.
- L-serine + glyoxylate ⇌ glycine + 3-hydroxypyruvate in the intracellular. L-Serine:glyoxylate aminotransferase (EC 2.6.1.45), encoded by VAA_01746 or VAA_00999 or VAA_01106.
- glycine + acetaldehyde ⇌ L-allothreonine zwitterion in the intracellular. L-Allothreonine acetaldehyde-lyase (EC 4.1.2.48, 4.1.2.49, 4.1.2.5), encoded by VAA_01514.
- (6R)-5,10-methylenetetrahydrofolate + H2O + glycine ⇌ L-serine + (6S)-5,6,7,8-tetrahydrofolate in the intracellular. 5,10-Methylenetetrahydrofolate:glycine hydroxymethyltransferase (EC 2.1.2.1), encoded by VAA_00999 or VAA_01106 or VAA_01001.
- pyruvate + L-serine ⇌ L-alanine zwitterion + 3-hydroxypyruvate in the intracellular. L-Serine:pyruvate aminotransferase (EC 2.6.1.51), encoded by VAA_01746.
- H2O + O-phospho-L-serine ⇌ L-serine + phosphate in the intracellular. O-phospho-L-serine phosphohydrolase (EC 3.1.3.2, 3.1.3.26, 3.1.3.3, 3.1.3.8), encoded by VAA_03666.
- NH4(+) + pyruvate ⇌ L-serine in the intracellular. L-serine ammonia-lyase (EC 4.2.1.13, 4.3.1.15, 4.3.1.17, 4.3.1.19), encoded by VAA_01426 or VAA_02309 or VAA_00865.
- H(+) + CMP + 3-sn-phosphatidyl-L-serine ⇌ a CDP-diacylglycerol + L-serine in the intracellular. CDP-diacylglycerol:L-serine 3-phosphatidyltransferase (EC 2.7.8.8), encoded by VAA_00051.
- H2O + D-glyceraldehyde 3-phosphate + L-tryptophan zwitterion ⇌ L-serine + (1S,2R)-1-C-(indol-3-yl)glycerol 3-phosphate(2-) in the intracellular. L-serine hydro-lyase [adding 1-C-(indol-3-yl)glycerol 3-phosphate; L-tryptophan and glyceraldehyde-3-phosphate-forming] (EC 4.2.1.20), encoded by VAA_02251 or VAA_02252.
- glycine + acetaldehyde ⇌ L-threonine zwitterion in the intracellular. L-threonine acetaldehyde-lyase (glycine-forming) (EC 4.1.2.48, 4.1.2.5), encoded by VAA_01514.
- NH4(+) + 2-oxobutanoate ⇌ L-threonine zwitterion in the intracellular. L-threonine ammonia-lyase (2-oxobutanoate-forming) (EC 4.3.1.19), encoded by VAA_00865.
- O-phosphonato-L-homoserine(2-) + H2O ⇌ L-threonine zwitterion + phosphate in the intracellular. O-phospho-L-homoserine phosphate-lyase (adding water;L-threonine-forming) (EC 4.2.3.1, 4.2.99.2), encoded by VAA_03682.
- H(+) + CoA + L-2-amino-3-oxobutanoate ⇌ acetyl-CoA(4-) + glycine in the intracellular. Acetyl-CoA:glycine C-acetyltransferase (EC 2.3.1.29, 2.3.1.37), encoded by VAA_00936.
- 2-oxoglutarate + glycine ⇌ glyoxylate + L-glutamate in the intracellular. Glycine:2-oxoglutarate aminotransferase (EC 2.6.1.4, 2.6.1.44), encoded by VAA_01746.
- 2-oxoglutarate + O-phospho-L-serine ⇌ 3-phospho-hydroxypyruvate + L-glutamate in the intracellular. 3-Phosphoserine:2-oxoglutarate aminotransferase (EC 2.6.1.52), encoded by VAA_02209.
- H2O + 2 ferricytochrome c + glycine ⇌ 2 H(+) + NH4(+) + 2 ferrocytochrome c + glyoxylate in the intracellular. Glycine:ferricytochrome-c oxidoreductase (deaminating) (EC 1.4.2.1), encoded by VAA_01746.
- H2O + glycine + dioxygen ⇌ NH4(+) + hydrogen peroxide + glyoxylate in the intracellular. glycine:oxygen oxidoreductase (deaminating) (EC 1.4.3.19, 1.4.3.3), encoded by VAA_01746.
- ATP + L-aspartate(1-) ⇌ 4-phosphonato-L-aspartic acid(2-) + ADP in the intracellular. ATP:L-aspartate 4-phosphotransferase (EC 2.7.2.4), encoded by VAA_00707 or VAA_00902 or VAA_01747 or VAA_02581 or VAA_03684.

Genes: VAA_00342, VAA_03081, VAA_00903, VAA_00905, VAA_00904, VAA_01990, VAA_01521, VAA_01522, VAA_00762, VAA_01746, VAA_00999, VAA_01106, VAA_03794, VAA_02769, VAA_01514, VAA_00707, VAA_00902, VAA_01747, VAA_02581, VAA_03684, VAA_02209, VAA_03666, VAA_01001, VAA_00865, VAA_03682, VAA_00935, VAA_00936, VAA_03356, VAA_03430, VAA_01426, VAA_02309, VAA_03683, VAA_00997, VAA_00742, VAA_02624, VAA_00051, VAA_02251, VAA_02252, VAA_01748, VAA_02261